A KEGG organism pathway
Organism: Sphingomonas sp. J315 (Prokaryotes > Bacteria > Alphaproteobacteria > Sphingomonas)
Derived from the reference map by orthology, which does not show that the pathway is active here.
Only part of this genome's gene assignments is listed here.

## Reactions
  3-Phospho-D-glycerate <=> 2-Phospho-D-glycerate. 2-Phospho-D-glycerate <=> 3-Phospho-D-glycerate (R01518, EC 5.4.2.11). Catalysed by 2,3-bisphosphoglycerate-dependent phosphoglycerate mutase: gpmA (LRS08_03510).
  Phosphoenolpyruvate => Pyruvate. ATP + Pyruvate <=> ADP + Phosphoenolpyruvate (R00200, EC 2.7.1.40). Catalysed by pyruvate kinase: pyk (LRS08_16350).
  Oxaloacetate => Phosphoenolpyruvate. ATP + Oxaloacetate <=> ADP + Phosphoenolpyruvate + CO2 (R00341, EC 4.1.1.49). Catalysed by phosphoenolpyruvate carboxykinase (ATP): LRS08_13785.
  Pyruvate <=> Phosphoenolpyruvate. ATP + Pyruvate + Orthophosphate <=> AMP + Phosphoenolpyruvate + Diphosphate (R00206, EC 2.7.9.1). Catalysed by pyruvate, orthophosphate dikinase: ppdK (LRS08_03145).
  Acetate => Acetyl-CoA. ATP + Acetate + CoA <=> AMP + Diphosphate + Acetyl-CoA (R00235, EC 6.2.1.1). Catalysed by acetyl-CoA synthetase: acs (LRS08_17555).

This pathway is Glycolysis / Gluconeogenesis - Sphingomonas sp. J315.
KEGG pathway spjn00010
Class: Metabolism > Carbohydrate metabolism
